Pathway: Glyoxylate and dicarboxylate metabolism - Brachyspira pilosicoli P43/6/78
KEGG pathway bpip00630
Organism: Brachyspira pilosicoli P43/6/78 (Prokaryotes > Bacteria > Spirochaetota > Brachyspira)
Derived from the reference map by orthology, which does not show that the pathway is active here.
Class: Metabolism > Carbohydrate metabolism

[Reactions]
* Acetyl-CoA => Acetoacetyl-CoA. 2 Acetyl-CoA <=> CoA + Acetoacetyl-CoA (R00238, EC 2.3.1.9). Catalysed by acetyl-CoA C-acetyltransferase: BPP43_11975, BPP43_07555.
* 2-Phosphoglycolate => Glycolate. 2-Phosphoglycolate + H2O <=> Glycolate + Orthophosphate (R01334, EC 3.1.3.18). Catalysed by phosphoglycolate phosphatase: BPP43_05630, BPP43_04095.
* Hydrogen peroxide => Oxygen. 2 Hydrogen peroxide <=> Oxygen + 2 H2O (R00009, EC 1.11.1.6). Catalysed by catalase: BPP43_01655.
* Glycine => L-Serine. 5,10-Methylenetetrahydrofolate + Glycine + H2O <=> Tetrahydrofolate + L-Serine (R00945, EC 2.1.2.1). Catalysed by glycine hydroxymethyltransferase: BPP43_07655.
* Acetyl-CoA + Oxaloacetate <=> Citrate. Citrate + CoA <=> Acetyl-CoA + H2O + Oxaloacetate (R00351, EC 2.3.3.1). Catalysed by citrate synthase: BPP43_01195.
* Citrate <=> cis-Aconitate. Citrate <=> cis-Aconitate + H2O (R01325, EC 4.2.1.3). Catalysed by aconitate hydratase: BPP43_01185.
* cis-Aconitate <=> Isocitrate. Isocitrate <=> cis-Aconitate + H2O (R01900, EC 4.2.1.3). Catalysed by aconitate hydratase: BPP43_01185.
* L-Glutamate => L-Glutamine. ATP + L-Glutamate + Ammonia <=> ADP + Orthophosphate + L-Glutamine (R00253, EC 6.3.1.2). Catalysed by glutamine synthetase: BPP43_02655.
* D-Glycerate => 2-Phospho-D-glycerate. D-Glycerate + ATP <=> 2-Phospho-D-glycerate + ADP (R08572, EC 2.7.1.165). Catalysed by glycerate 2-kinase: BPP43_12005.
* 4-Hydroxy-2-oxoglutarate <=> Pyruvate + Glyoxylate (R00470, EC 4.1.3.42). Catalysed by 2-dehydro-3-deoxyphosphogluconate aldolase / (4S)-4-hydroxy-2-oxoglutarate aldolase: BPP43_00620.
* Ethylene glycol <=> Glycolaldehyde. Ethylene glycol + NAD+ <=> Glycolaldehyde + NADH + H+ (R01781, EC 1.1.1.77). Catalysed by lactaldehyde reductase: BPP43_02400.

[Compounds on the reference map, across all species]
Oxygen; CO2; Ammonia; Pyruvate; Acetyl-CoA; L-Glutamate; 2-Oxoglutarate; Hydrogen peroxide; Acetate; Oxaloacetate; Glycine; Succinate; Glyoxylate; Formate; L-Glutamine; L-Serine; Succinyl-CoA; Propanoyl-CoA; Glycerone phosphate; Butanoyl-CoA; (S)-Malate; Citrate; Glycolate; Hydroxypyruvate; 3-Phospho-D-glycerate; Oxalate; D-Glycerate; Glycolaldehyde; Isocitrate; Oxalyl-CoA; Acetoacetyl-CoA; cis-Aconitate; meso-Tartaric acid; 2-Phospho-D-glycerate; (S)-Methylmalonyl-CoA; Formyl-CoA; Crotonoyl-CoA; Pentanoyl-CoA; (R,R)-Tartaric acid; Dihydroxyfumarate; 2-Phosphoglycolate; 4-Hydroxy-2-oxoglutarate; 2-Hydroxy-3-oxopropanoate; D-Ribulose 1,5-bisphosphate; (R)-Methylmalonyl-CoA; Ethylene glycol; Mesaconate; 3-Ethylmalate; 3-Oxalomalate; 3-Propylmalate; Formyl phosphate; 2-Hydroxy-3-oxoadipate; 2-Hydroxy-3-oxosuccinate; trans-2,3-Epoxysuccinate; (R)-3-Hydroxybutanoyl-CoA; L-threo-3-Methylaspartate; L-Malyl-CoA; L-erythro-3-Methylmalyl-CoA; 2-Methylfumaryl-CoA; N-Formylderivatives; (2S)-Ethylmalonyl-CoA; (2S)-Methylsuccinyl-CoA; (2R)-Ethylmalonyl-CoA; D-Ribulose 1-phosphate

[Related pathways]
* Glycolysis / Gluconeogenesis; Citrate cycle (TCA cycle); Pentose phosphate pathway; Ascorbate and aldarate metabolism; Fatty acid degradation; Purine metabolism; Alanine, aspartate and glutamate metabolism; Glycine, serine and threonine metabolism; Pyruvate metabolism; Carbon fixation by Calvin cycle; Vitamin B6 metabolism; Nitrogen metabolism
